A KEGG organism pathway
Organism: Salmonella enterica subsp. enterica serovar Heidelberg CFSAN002069 (Prokaryotes > Bacteria > Enterobacteria > Salmonella)
Projected from a reference pathway through KEGG orthologs, so not all of it need apply to this organism.
Only part of this genome's gene assignments is listed here.

[Reactions]
di-trans,poly-cis-Undecaprenyl diphosphate => di-trans,poly-cis-Undecaprenyl phosphate. di-trans,poly-cis-Undecaprenyl diphosphate + H2O <=> di-trans,poly-cis-Undecaprenyl phosphate + Orthophosphate (R05627, EC 3.6.1.27). Catalysed by undecaprenyl-diphosphatase: CFSAN002069_16115; undecaprenyl-diphosphatase: CFSAN002069_04525.
UDP-N-acetyl-D-glucosamine + di-trans,poly-cis-Undecaprenyl phosphate => N-Acetyl-alpha-D-glucosaminyl-diphospho-ditrans,octacis-undecaprenol. UDP-N-acetyl-D-glucosamine + di-trans,poly-cis-Undecaprenyl phosphate <=> N-Acetyl-alpha-D-glucosaminyl-diphospho-ditrans,octacis-undecaprenol + UMP (R12859, EC 2.7.8.33). Catalysed by UDP-GlcNAc:undecaprenyl-phosphate/decaprenyl-phosphate GlcNAc-1-phosphate transferase: CFSAN002069_12450.

This pathway is Teichoic acid biosynthesis - Salmonella enterica subsp. enterica serovar Heidelberg CFSAN002069.
KEGG pathway senh00552
Class: Metabolism > Glycan biosynthesis and metabolism
